MetaCyc:L-arginine degradation I (arginase pathway) in an organism or community that the file does not name
Subsystem of Model Exported from COBRA Toolbox (emilpaulitz/PCM), a genome-scale metabolic model of an organism or community that the file does not name. It holds 4 reactions and 1 gene.

reaction | equation | compartment | EC | gene rule | PMID
R00551: L-arginine amidinohydrolase | H2O, water + L-Arginine + 0.00931979 prot_Q9ZPF5 -> L-Ornithine + Urea | chloroplast | 3.5.3.1 | At4g08870 | -
R00551_REV: L-arginine amidinohydrolase (reversible) | L-Ornithine + Urea + 0.00931979 prot_Q9ZPF5 -> H2O, water + L-Arginine | chloroplast | 3.5.3.1 | At4g08870 | -
R00667: L-ornithine:2-oxo-acid aminotransferase | alpha-Ketoglutarate, 2-Oxoglutarate + L-Ornithine + H+, proton + 0.448082 prot_standard -> Glutamate + L-glutamic | chloroplast | 2.6.1.13 | - | -
R00667_REV: L-ornithine:2-oxo-acid aminotransferase (reversible) | Glutamate + L-glutamic + 0.448082 prot_standard -> alpha-Ketoglutarate, 2-Oxoglutarate + L-Ornithine + H+, proton | chloroplast | 2.6.1.13 | - | -